Odoribacter_splanchnicus_1651_6_DSM_20712 (opencobra/cobratoolbox): Thiamine metabolism
Organism: Odoribacter splanchnicus
8 reactions and 10 genes.

- 5-amino-1-(5-phospho-D-ribosyl)imidazole + H2O -> 4-Amino-5-hydroxymethyl-2-methylpyrimidine + glycolaldehyde + 0.5 O2 + phosphate in the cytosol. 4-amino-5-hydroxymethyl-2-methylpyrimidine synthetase, encoded by 709991.5.peg.646.
- 4-Amino-5-hydroxymethyl-2-methylpyrimidine + ATP -> 4-Amino-2-methyl-5-phosphomethylpyrimidine + ADP + H+ in the cytosol. hydroxymethylpyrimidine kinase (ATP) (EC 2.7.1.49), encoded by 709991.5.peg.632.
- 4-Amino-2-methyl-5-phosphomethylpyrimidine + ATP -> 2-Methyl-4-amino-5-hydroxymethylpyrimidine diphosphate + ADP in the cytosol. phosphomethylpyrimidine kinase (EC 2.7.4.7), encoded by 709991.5.peg.632.
- 2-Methyl-4-amino-5-hydroxymethylpyrimidine diphosphate + 4-Methyl-5-(2-phosphoethyl)-thiazole + H+ -> Diphosphate + Thiamin monophosphate in the cytosol. thiamine-phosphate diphosphorylase (EC 2.5.1.3), encoded by 709991.5.peg.645.
- ATP + Thiamin monophosphate -> ADP + Thiamine diphosphate in the cytosol. thiamine-phosphate kinase (EC 2.7.4.16), encoded by 709991.5.peg.3484.
- 5-amino-1-(5-phospho-D-ribosyl)imidazole + H2O + NAD+ -> 4-Amino-2-methyl-5-phosphomethylpyrimidine + 2 Formate + 3 H+ + NADH in the cytosol. 4-amino-2-methyl-5-phosphomethylpyrimidine synthetase, encoded by 709991.5.peg.633.
- ATP + L-cysteine + 1-deoxy-D-xylulose 5-phosphate + L-tyrosine -> 4-Hydroxy-benzyl alcohol + 4-Methyl-5-(2-phosphoethyl)-thiazole + L-alanine + AMP + CO2 + H2O + H+ + Diphosphate in the cytosol. thiazole phosphate synthesis, encoded by 709991.5.peg.642 and 709991.5.peg.644 and (709991.5.peg.643 or 709991.5.peg.3492).
- ATP + Thiamin -> AMP + H+ + Thiamine diphosphate in the cytosol. Thiamin Pyrophosphokinase (Ec 2.7.6.2), encoded by 709991.5.peg.1130.